A KEGG organism pathway
Organism: Campylobacter jejuni 4031 (Prokaryotes > Bacteria > Campylobacterota > Campylobacter)
Genes are placed on KEGG's reference pathway by orthology. The organism may not use every step.
Only part of this genome's gene assignments is listed here. (part 2 of 2)

[Further reactions]
* Indoleglycerol phosphate <=> Indole. Indoleglycerol phosphate <=> Indole + D-Glyceraldehyde 3-phosphate (R02340, EC 4.2.1.20). Catalysed by tryptophan synthase alpha chain: BN867_03240; tryptophan synthase beta chain: BN867_03230.
* L-Methionine <=> S-Adenosyl-L-methionine. Orthophosphate + Diphosphate + S-Adenosyl-L-methionine <=> ATP + L-Methionine + H2O (R00177, EC 2.5.1.6). Catalysed by S-adenosylmethionine synthetase: BN867_10880.
* Chorismate <=> Prephenate (R01715, EC 5.4.99.5). Catalysed by chorismate mutase / prephenate dehydratase: BN867_02910.
* Prephenate <=> Phenylpyruvate. Prephenate <=> Phenylpyruvate + H2O + CO2 (R01373, EC 4.2.1.51). Catalysed by chorismate mutase / prephenate dehydratase: BN867_02910.
* Phenylpyruvate <=> L-Phenylalanine. L-Phenylalanine + 2-Oxoglutarate <=> Phenylpyruvate + L-Glutamate (R00694, EC 2.6.1.1, 2.6.1.9). Catalysed by aspartate aminotransferase: BN867_07630; histidinol-phosphate aminotransferase: BN867_02920.
* L-Arogenate <=> L-Phenylalanine. L-Arogenate <=> L-Phenylalanine + H2O + CO2 (R00691, EC 4.2.1.51). Catalysed by chorismate mutase / prephenate dehydratase: BN867_02910.
* trans,trans-Farnesyl diphosphate <=> di-trans,poly-cis-Undecaprenyl diphosphate. trans,trans-Farnesyl diphosphate + 8 Isopentenyl diphosphate <=> di-trans,poly-cis-Undecaprenyl diphosphate + 8 Diphosphate (R06447, EC 2.5.1.31). Catalysed by undecaprenyl diphosphate synthase: BN867_08210.
* trans,trans-Farnesyl diphosphate <=> all-trans-Octaprenyl diphosphate. trans,trans-Farnesyl diphosphate + 5 Isopentenyl diphosphate <=> all-trans-Octaprenyl diphosphate + 5 Diphosphate (R09248, EC 2.5.1.90). Catalysed by octaprenyl-diphosphate synthase: BN867_05510.
* Acyl-carrier protein + Malonyl-CoA <=> Malonyl-[acyl-carrier protein]. Malonyl-CoA + Acyl-carrier protein <=> CoA + Malonyl-[acyl-carrier protein] (R01626, EC 2.3.1.39). Catalysed by [acyl-carrier-protein] S-malonyltransferase: BN867_01070.
* Acetyl-CoA <=> Malonyl-CoA. ATP + Acetyl-CoA + HCO3- <=> ADP + Orthophosphate + Malonyl-CoA (R00742, EC 6.4.1.2). Catalysed by acetyl-CoA carboxylase, biotin carboxylase subunit: BN867_12830; acetyl-CoA carboxylase carboxyl transferase subunit alpha: BN867_04150; acetyl-CoA carboxylase carboxyl transferase subunit beta: BN867_01180.
* Acetate <=> Acetyl-CoA. ATP + Acetate + CoA <=> AMP + Diphosphate + Acetyl-CoA (R00235, EC 6.2.1.1). Catalysed by acetyl-CoA synthetase: BN867_15040.
* Malonyl-CoA <=> Dodecanoyl-[acyl-carrier protein]. Malonyl-CoA + Acetyl-CoA <=> Dodecanoyl-[acyl-carrier protein] (R11671). Catalysed by 3-oxoacyl-[acyl-carrier protein] reductase: BN867_04070; enoyl-[acyl-carrier protein] reductase I: BN867_13800; [acyl-carrier-protein] S-malonyltransferase: BN867_01070.
* L-Aspartate <=> Oxaloacetate. L-Aspartate + 2-Oxoglutarate <=> Oxaloacetate + L-Glutamate (R00355, EC 2.6.1.1). Catalysed by aspartate aminotransferase: BN867_07630.
* Oxaloacetate <=> Phosphoenolpyruvate. ATP + Oxaloacetate <=> ADP + Phosphoenolpyruvate + CO2 (R00341, EC 4.1.1.49). Catalysed by phosphoenolpyruvate carboxykinase (ATP): BN867_09180.
* Pyruvate <=> Phosphoenolpyruvate. ATP + Pyruvate <=> ADP + Phosphoenolpyruvate (R00200, EC 2.7.1.40). Catalysed by pyruvate kinase: BN867_03650, BN867_13960.
* Pyruvate <=> Acetyl-CoA. 2 Reduced ferredoxin + Acetyl-CoA + CO2 + 2 H+ <=> 2 Oxidized ferredoxin + Pyruvate + CoA (R01196, EC 1.2.7.1, 1.2.7.11). Catalysed by 2-oxoglutarate/2-oxoacid ferredoxin oxidoreductase subunit alpha: BN867_05460; 2-oxoglutarate/2-oxoacid ferredoxin oxidoreductase subunit beta: BN867_05470; pyruvate-ferredoxin/flavodoxin oxidoreductase: BN867_14470.
* 4-Coumarate <=> 4-Hydroxystyrene. 4-Coumarate <=> 4-Hydroxystyrene + CO2 (R02952, EC 4.1.1.102). Catalysed by flavin prenyltransferase: BN867_07690.
* L-Tyrosine <=> 3-(4-Hydroxyphenyl)pyruvate. L-Tyrosine + 2-Oxoglutarate <=> 3-(4-Hydroxyphenyl)pyruvate + L-Glutamate (R00734, EC 2.6.1.1, 2.6.1.9). Catalysed by aspartate aminotransferase: BN867_07630; histidinol-phosphate aminotransferase: BN867_02920.
* Dimethylallyl diphosphate <=> tRNA containing 6-isopentenyladenosine. Dimethylallyl diphosphate + tRNA adenine <=> Diphosphate + tRNA containing 6-isopentenyladenosine (R01122, EC 2.5.1.75). Catalysed by tRNA dimethylallyltransferase: BN867_01570.
* Dimethylallyl diphosphate <=> 1-Hydroxy-2-methyl-2-butenyl 4-diphosphate. Dimethylallyl diphosphate + 2 Oxidized ferredoxin + H2O <=> 1-Hydroxy-2-methyl-2-butenyl 4-diphosphate + 2 Reduced ferredoxin + 2 H+ (R08210, EC 1.17.7.4). Catalysed by 4-hydroxy-3-methylbut-2-en-1-yl diphosphate reductase: BN867_08800.
* Chorismate <=> 3-[(1-Carboxyvinyl)oxy]benzoate. Chorismate <=> 3-[(1-Carboxyvinyl)oxy]benzoate + H2O (R10666, EC 4.2.1.151). Catalysed by chorismate dehydratase: BN867_12780.
* 3-[(1-Carboxyvinyl)oxy]benzoate <=> 6-Amino-6-deoxyfutalosine. S-Adenosyl-L-methionine + 3-[(1-Carboxyvinyl)oxy]benzoate + H2O <=> 6-Amino-6-deoxyfutalosine + L-Methionine + HCO3- (R10667, EC 2.5.1.120). Catalysed by aminodeoxyfutalosine synthase: BN867_13530.
* 6-Amino-6-deoxyfutalosine <=> Dehypoxanthine futalosine. 6-Amino-6-deoxyfutalosine + H2O <=> Dehypoxanthine futalosine + Adenine (R10668, EC 3.2.2.30). Catalysed by adenosylhomocysteine/aminodeoxyfutalosine nucleosidase: BN867_01080.
* Dehypoxanthine futalosine <=> Cyclic dehypoxanthine futalosine. Dehypoxanthine futalosine + S-Adenosyl-L-methionine <=> Cyclic dehypoxanthine futalosine + 5'-Deoxyadenosine + L-Methionine (R08588, EC 1.21.98.1). Catalysed by cyclic dehypoxanthinyl futalosine synthase: BN867_04320.
* Cyclic dehypoxanthine futalosine <=> 1,4-Dihydroxy-6-naphthoate. Cyclic dehypoxanthine futalosine <=> 1,4-Dihydroxy-6-naphthoate + Glycerone (R08589, EC 4.1.99.29). Catalysed by 5,8-dihydroxy-2-naphthoate synthase: BN867_16420.
* 6-Amino-6-deoxyfutalosine <=> Futalosine. 6-Amino-6-deoxyfutalosine + H2O <=> Futalosine + Ammonia (R10695, EC 3.5.4.40). Catalysed by aminodeoxyfutalosine deaminase: BN867_00590.
* 2-Oxoglutarate <=> Succinyl-CoA. 2 Reduced ferredoxin + Succinyl-CoA + CO2 + 2 H+ <=> 2 Oxidized ferredoxin + 2-Oxoglutarate + CoA (R01197, EC 1.2.7.11, 1.2.7.3). Catalysed by 2-oxoglutarate/2-oxoacid ferredoxin oxidoreductase subunit alpha: BN867_05460; 2-oxoglutarate/2-oxoacid ferredoxin oxidoreductase subunit beta: BN867_05470; 2-oxoglutarate ferredoxin oxidoreductase subunit delta: BN867_05450; 2-oxoglutarate ferredoxin oxidoreductase subunit gamma: BN867_05480.
* L-Glutamate <=> 2-Oxoglutarate. 2 L-Glutamate + NADP+ <=> L-Glutamine + 2-Oxoglutarate + NADPH + H+ (R00114, EC 1.4.1.13). Catalysed by glutamate synthase (NADPH) large chain: BN867_00070; glutamate synthase (NADPH) small chain: BN867_00080.
* L-Glutamate <=> L-Glutamyl 5-phosphate. ATP + L-Glutamate <=> ADP + L-Glutamyl 5-phosphate (R00239, EC 2.7.2.11). Catalysed by glutamate 5-kinase: BN867_00880.
* L-Glutamate <=> N-Acetyl-L-glutamate. Acetyl-CoA + L-Glutamate <=> CoA + N-Acetyl-L-glutamate (R00259, EC 2.3.1.1). Catalysed by N-acetylglutamate synthase: BN867_02000.
* N-Acetyl-L-glutamate <=> N-Acetyl-L-glutamate 5-phosphate. ATP + N-Acetyl-L-glutamate <=> ADP + N-Acetyl-L-glutamate 5-phosphate (R02649, EC 2.7.2.8). Catalysed by acetylglutamate kinase: BN867_02010.
* Uroporphyrinogen I <=> Coproporphyrinogen I. Uroporphyrinogen I <=> Coproporphyrinogen I + 4 CO2 (R04972, EC 4.1.1.37). Catalysed by uroporphyrinogen decarboxylase: BN867_12370.
* Heme <=> Biliverdin-IX-delta. Heme + 3 Reduced acceptor + 3 Oxygen <=> Biliverdin-IX-delta + CO + Fe2+ + 3 Acceptor + 3 H2O (R11816, EC 1.14.99.58). Catalysed by heme oxygenase (biliverdin-IX-beta and delta-forming): BN867_15820.
* 3-Phospho-D-glycerate <=> 3-Phospho-D-glyceroyl phosphate. ATP + 3-Phospho-D-glycerate <=> ADP + 3-Phospho-D-glyceroyl phosphate (R01512, EC 2.7.2.3). Catalysed by phosphoglycerate kinase: BN867_13820.
* 3-Phospho-D-glycerate <=> 3-Phosphonooxypyruvate. 3-Phospho-D-glycerate + NAD+ <=> 3-Phosphonooxypyruvate + NADH + H+ (R01513, EC 1.1.1.95). Catalysed by D-3-phosphoglycerate dehydrogenase / 2-oxoglutarate reductase: BN867_08770.
* L-Serine <=> Pyruvate. L-Serine <=> Pyruvate + Ammonia (R00220, EC 4.3.1.17, 4.3.1.19). Catalysed by L-serine dehydratase: BN867_15930; threonine dehydratase: BN867_08250.
* L-Serine <=> O-Phospho-L-serine. O-Phospho-L-serine + H2O <=> L-Serine + Orthophosphate (R00582, EC 3.1.3.3). Catalysed by phosphoserine phosphatase: BN867_02590.
* O-Phospho-L-serine <=> 3-Phosphonooxypyruvate. O-Phospho-L-serine + 2-Oxoglutarate <=> 3-Phosphonooxypyruvate + L-Glutamate (R04173, EC 2.6.1.52). Catalysed by phosphoserine aminotransferase: BN867_03010.
* L-Cystathionine <=> L-Homocysteine. L-Cystathionine + H2O <=> L-Homocysteine + Ammonia + Pyruvate (R01286, EC 4.4.1.13). Catalysed by cysteine-S-conjugate beta-lyase: BN867_13740.
* 2-(2'-Methylthio)ethylmalic acid <=> 3-(2'-Methylthio)ethylmalic acid (R08620, EC 4.2.1.170). Catalysed by 3-isopropylmalate/(R)-2-methylmalate dehydratase large subunit: BN867_16900.
* 2-Oxo-5-methylthiopentanoic acid <=> Homomethionine. 2-Oxo-5-methylthiopentanoic acid + L-Amino acid <=> Homomethionine + 2-Oxo acid (R08622, EC 2.6.1.-). Catalysed by branched-chain amino acid aminotransferase: BN867_02470.
* L-Homocysteine <=> L-Methionine. 5-Methyltetrahydropteroyltri-L-glutamate + L-Homocysteine <=> Tetrahydropteroyltri-L-glutamate + L-Methionine (R04405, EC 2.1.1.14). Catalysed by 5-methyltetrahydropteroyltriglutamate--homocysteine methyltransferase: BN867_11960.
* 2-Phospho-D-glycerate <=> Phosphoenolpyruvate. 2-Phospho-D-glycerate <=> Phosphoenolpyruvate + H2O (R00658, EC 4.2.1.11). Catalysed by enolase 1/2/3: BN867_16400.
* 2-Phospho-D-glycerate <=> 3-Phospho-D-glycerate (R01518, EC 5.4.2.12). Catalysed by 2,3-bisphosphoglycerate-independent phosphoglycerate mutase: BN867_04060.
* Ammonia <=> L-Glutamine. L-Glutamine + H2O <=> L-Glutamate + Ammonia (R00256, EC 3.5.1.2, 6.3.5.5). Catalysed by carbamoyl-phosphate synthase large subunit: BN867_02560; carbamoyl-phosphate synthase small subunit: BN867_14640; phosphoribosylformylglycinamidine synthase subunit PurQ / glutaminase: BN867_05270.
* L-Proline <=> (S)-1-Pyrroline-5-carboxylate. L-Proline + NAD+ <=> (S)-1-Pyrroline-5-carboxylate + NADH + H+ (R01248, EC 1.5.1.2). Catalysed by pyrroline-5-carboxylate reductase: BN867_10680.
* L-Proline <=> (S)-1-Pyrroline-5-carboxylate. L-Proline + NADP+ <=> (S)-1-Pyrroline-5-carboxylate + NADPH + H+ (R01251, EC 1.5.1.2). Catalysed by pyrroline-5-carboxylate reductase: BN867_10680.
* L-Proline <=> (S)-1-Pyrroline-5-carboxylate. L-Proline + Quinone <=> (S)-1-Pyrroline-5-carboxylate + Hydroquinone (R01253, EC 1.5.5.2). Catalysed by RHH-type transcriptional regulator, proline utilization regulon repressor / proline dehydrogenase / delta 1-pyrroline-5-carboxylate dehydrogenase: BN867_14720.
* CDP-diacylglycerol <=> Phosphatidylserine. CDP-diacylglycerol + L-Serine <=> CMP + Phosphatidylserine (R01800, EC 2.7.8.8). Catalysed by CDP-diacylglycerol---serine O-phosphatidyltransferase: BN867_11060.
* Phosphatidylserine <=> Phosphatidylethanolamine. Phosphatidylserine <=> Phosphatidylethanolamine + CO2 (R02055, EC 4.1.1.65). Catalysed by phosphatidylserine decarboxylase: BN867_08430, BN867_11070.
* Phosphatidate <=> CDP-diacylglycerol. CTP + Phosphatidate <=> Diphosphate + CDP-diacylglycerol (R01799, EC 2.7.7.41). Catalysed by phosphatidate cytidylyltransferase: BN867_13310.
* Phosphatidate <=> 1-Acyl-sn-glycerol 3-phosphate. Phosphatidate + CoA <=> 1-Acyl-sn-glycerol 3-phosphate + Acyl-CoA (R02241, EC 2.3.1.51). Catalysed by 1-acyl-sn-glycerol-3-phosphate acyltransferase: BN867_05290.
* 1,2-Diacyl-sn-glycerol <=> Phosphatidate. ATP + 1,2-Diacyl-sn-glycerol <=> ADP + Phosphatidate (R02240, EC 2.7.1.107). Catalysed by diacylglycerol kinase (ATP): BN867_02320.
* Phosphatidylcholine <=> (9Z,12Z,15Z)-Octadecatrienoic acid. Phosphatidylcholine + H2O <=> 1-Acyl-sn-glycero-3-phosphocholine + (9Z,12Z,15Z)-Octadecatrienoic acid (R07859, EC 3.1.1.4). Catalysed by phospholipase A1/A2: Phospholipase (BN867_13350).
* Phosphatidylcholine <=> (9Z,12Z,15Z)-Octadecatrienoic acid. Phosphatidylcholine + H2O <=> 2-Acyl-sn-glycero-3-phosphocholine + (9Z,12Z,15Z)-Octadecatrienoic acid (R07860, EC 3.1.1.32). Catalysed by phospholipase A1/A2: Phospholipase.
* ADP <=> ATP. ATP + NDP <=> ADP + Nucleoside triphosphate (R00331, EC 2.7.4.6). Catalysed by nucleoside-diphosphate kinase: BN867_03070.
* L-Glutamate 5-semialdehyde <=> L-Glutamyl 5-phosphate. L-Glutamate 5-semialdehyde + Orthophosphate + NADP+ <=> L-Glutamyl 5-phosphate + NADPH + H+ (R03313, EC 1.2.1.41). Catalysed by glutamate-5-semialdehyde dehydrogenase: BN867_05680.
* N-Acetyl-L-glutamate 5-semialdehyde <=> N-Acetyl-L-glutamate 5-phosphate. N-Acetyl-L-glutamate 5-semialdehyde + Orthophosphate + NADP+ <=> N-Acetyl-L-glutamate 5-phosphate + NADPH + H+ (R03443, EC 1.2.1.38). Catalysed by N-acetyl-gamma-glutamyl-phosphate reductase: BN867_01990.
* sn-Glycerol 3-phosphate <=> Glycerone phosphate. sn-Glycerol 3-phosphate + NAD+ <=> Glycerone phosphate + NADH + H+ (R00842, EC 1.1.1.94). Catalysed by glycerol-3-phosphate dehydrogenase (NAD(P)+): BN867_11910.
* sn-Glycerol 3-phosphate <=> Glycerone phosphate. sn-Glycerol 3-phosphate + NADP+ <=> Glycerone phosphate + NADPH + H+ (R00844, EC 1.1.1.94). Catalysed by glycerol-3-phosphate dehydrogenase (NAD(P)+): BN867_11910.
* sn-Glycerol 3-phosphate <=> 1-Acyl-sn-glycerol 3-phosphate. Acyl phosphate + sn-Glycerol 3-phosphate <=> 1-Acyl-sn-glycerol 3-phosphate + Orthophosphate (R12241, EC 2.3.1.275). Catalysed by acyl phosphate:glycerol-3-phosphate acyltransferase: BN867_03320.
* D-Ribulose 5-phosphate <=> D-Xylulose 5-phosphate (R01529, EC 5.1.3.1). Catalysed by ribulose-phosphate 3-epimerase: BN867_04210.
* 2-Polyprenyl-6-methoxy-1,4-benzoquinone <=> 2-Polyprenyl-3-methyl-6-methoxy-1,4-benzoquinone. 2-Polyprenyl-6-methoxy-1,4-benzoquinone + S-Adenosyl-L-methionine <=> 2-Polyprenyl-3-methyl-6-methoxy-1,4-benzoquinone + S-Adenosyl-L-homocysteine (R08774). Catalysed by demethylmenaquinone methyltransferase / 2-methoxy-6-polyprenyl-1,4-benzoquinol methylase: BN867_02990.
* D-Fructose 1,6-bisphosphate <=> Glycerone phosphate + D-Glyceraldehyde 3-phosphate (R01068, EC 4.1.2.13). Catalysed by fructose-bisphosphate aldolase, class II: BN867_06060.
* D-Glyceraldehyde 3-phosphate <=> Glycerone phosphate (R01015, EC 5.3.1.1). Catalysed by triosephosphate isomerase (TIM): BN867_13810.
* D-Glyceraldehyde 3-phosphate <=> 3-Phospho-D-glyceroyl phosphate. D-Glyceraldehyde 3-phosphate + Orthophosphate + NAD+ <=> 3-Phospho-D-glyceroyl phosphate + NADH + H+ (R01061, EC 1.2.1.12). Catalysed by glyceraldehyde 3-phosphate dehydrogenase (phosphorylating): BN867_13830.
* D-Glyceraldehyde 3-phosphate + D-Fructose 6-phosphate <=> D-Erythrose 4-phosphate + D-Xylulose 5-phosphate. D-Fructose 6-phosphate + D-Glyceraldehyde 3-phosphate <=> D-Erythrose 4-phosphate + D-Xylulose 5-phosphate (R01067, EC 2.2.1.1). Catalysed by transketolase: BN867_16140.
* D-Glyceraldehyde 3-phosphate + Sedoheptulose 7-phosphate <=> D-Xylulose 5-phosphate + D-Ribose 5-phosphate. Sedoheptulose 7-phosphate + D-Glyceraldehyde 3-phosphate <=> D-Ribose 5-phosphate + D-Xylulose 5-phosphate (R01641, EC 2.2.1.1). Catalysed by transketolase: BN867_16140.
* D-Ribose 5-phosphate <=> 5-Phospho-alpha-D-ribose 1-diphosphate. ATP + D-Ribose 5-phosphate <=> AMP + 5-Phospho-alpha-D-ribose 1-diphosphate (R01049, EC 2.7.6.1). Catalysed by ribose-phosphate pyrophosphokinase: BN867_09040.
* D-Ribose 5-phosphate <=> D-Ribulose 5-phosphate (R01056, EC 5.3.1.6). Catalysed by ribose 5-phosphate isomerase B: BN867_09110.
* D-Glyceraldehyde 3-phosphate + Sedoheptulose 7-phosphate <=> D-Erythrose 4-phosphate + D-Fructose 6-phosphate. Sedoheptulose 7-phosphate + D-Glyceraldehyde 3-phosphate <=> D-Erythrose 4-phosphate + D-Fructose 6-phosphate (R08575, EC 2.2.1.2). Catalysed by transaldolase: BN867_02580.
* D-Fructose 6-phosphate <=> D-Fructose 1,6-bisphosphate. D-Fructose 1,6-bisphosphate + H2O <=> D-Fructose 6-phosphate + Orthophosphate (R00762, EC 3.1.3.11). Catalysed by fructose-1,6-bisphosphatase I: BN867_08370.
* Indole <=> L-Tryptophan. L-Serine + Indole <=> L-Tryptophan + H2O (R00674, EC 4.2.1.20). Catalysed by tryptophan synthase alpha chain: BN867_03240; tryptophan synthase beta chain: BN867_03230.
* L-Arginine <=> Agmatine. L-Arginine <=> Agmatine + CO2 (R00566, EC 4.1.1.19). Catalysed by arginine decarboxylase: BN867_07650.
* Agmatine <=> N-Carbamoylputrescine. Agmatine + H2O <=> N-Carbamoylputrescine + Ammonia (R01416, EC 3.5.3.12). Catalysed by agmatine deiminase: BN867_09420.
* Agmatine <=> N1-[(S)-3-amino-3-carboxypropyl]agmatine. N1-[(S)-3-amino-3-carboxypropyl]agmatine + NADP+ + H2O <=> Agmatine + L-Aspartate 4-semialdehyde + NADPH + H+ (R13291, EC 1.5.1.55). Catalysed by carboxyaminopropylagmatine dehydrogenase: BN867_01610.
* Prephenate <=> 3-(4-Hydroxyphenyl)pyruvate. Prephenate + NAD+ <=> 3-(4-Hydroxyphenyl)pyruvate + CO2 + NADH + H+ (R01728, EC 1.3.1.12). Catalysed by prephenate dehydrogenase: BN867_01210.
* Isocitrate <=> Oxalosuccinate. Isocitrate + NADP+ <=> Oxalosuccinate + NADPH + H+ (R01899, EC 1.1.1.42). Catalysed by isocitrate dehydrogenase: Isocitrate (BN867_05410).
* Oxalosuccinate <=> 2-Oxoglutarate. Oxalosuccinate <=> 2-Oxoglutarate + CO2 (R00268, EC 1.1.1.42). Catalysed by isocitrate dehydrogenase: Isocitrate.
* (S)-Malate <=> Oxaloacetate. (S)-Malate + Quinone <=> Oxaloacetate + Hydroquinone (R00361, EC 1.1.5.4). Catalysed by malate dehydrogenase (quinone): BN867_03660.
* (S)-Malate <=> Fumarate. (S)-Malate <=> Fumarate + H2O (R01082, EC 4.2.1.2). Catalysed by fumarate hydratase, class II: BN867_13500.
* D-Glucose 1-phosphate <=> alpha-D-Glucose 6-phosphate (R00959, EC 5.4.2.2). Catalysed by phosphomannomutase / phosphoglucomutase: BN867_13870.
* alpha-D-Glucose 6-phosphate <=> beta-D-Glucose 6-phosphate (R02739, EC 5.3.1.9). Catalysed by glucose-6-phosphate isomerase: BN867_15020.
* alpha-D-Glucose 6-phosphate <=> beta-D-Fructose 6-phosphate (R02740, EC 5.3.1.9). Catalysed by glucose-6-phosphate isomerase: BN867_15020.
* alpha-D-Glucose 6-phosphate <=> D-Fructose 6-phosphate (R13199, EC 5.3.1.9). Catalysed by glucose-6-phosphate isomerase: BN867_15020.
* D-Glucose 1-phosphate <=> D-Glucose 6-phosphate (R08639, EC 5.4.2.2). Catalysed by phosphomannomutase / phosphoglucomutase: BN867_13870.
* D-Glucose 6-phosphate <=> D-Fructose 6-phosphate (R00771, EC 5.3.1.9). Catalysed by glucose-6-phosphate isomerase: BN867_15020.
* 1D-myo-Inositol 3-phosphate <=> myo-Inositol. 1D-myo-Inositol 3-phosphate + H2O <=> myo-Inositol + Orthophosphate (R01187, EC 3.1.3.25). Catalysed by myo-inositol-1(or 4)-monophosphatase: BN867_01190.
* Succinate <=> Succinyl-CoA. ATP + Succinate + CoA <=> ADP + Orthophosphate + Succinyl-CoA (R00405, EC 6.2.1.5). Catalysed by succinyl-CoA synthetase alpha subunit: BN867_05440; succinyl-CoA synthetase beta subunit: BN867_05430.
* Succinate <=> Fumarate. Quinone + Succinate <=> Hydroquinone + Fumarate (R02164, EC 1.3.5.1). Catalysed by succinate dehydrogenase flavoprotein subunit: BN867_03820; succinate dehydrogenase iron-sulfur subunit: BN867_04100; succinate dehydrogenase iron-sulfur subunit: BN867_03830.
* L-Threonine <=> 2-Oxobutanoate. L-Threonine <=> 2-Oxobutanoate + Ammonia (R00996, EC 4.3.1.19). Catalysed by threonine dehydratase: BN867_08250.
* Fe-coproporphyrin III <=> Coproporphyrin III. Fe-coproporphyrin III + 2 H+ <=> Coproporphyrin III + Fe2+ (R11329, EC 4.99.1.9). Catalysed by protoporphyrin/coproporphyrin ferrochelatase: BN867_05160.
* Aminofructose 6-phosphate <=> Iminoerythrose 4-phosphate. Aminofructose 6-phosphate + D-Ribose 5-phosphate <=> Iminoerythrose 4-phosphate + Sedoheptulose 7-phosphate (R06590, EC 2.2.1.1). Catalysed by transketolase: BN867_16140.
* AMP <=> ADP. ATP + AMP <=> 2 ADP (R00127, EC 2.7.4.3). Catalysed by adenylate kinase: BN867_06450.
* IMP <=> 1-(5'-Phosphoribosyl)-5-formamido-4-imidazolecarboxamide. IMP + H2O <=> 1-(5'-Phosphoribosyl)-5-formamido-4-imidazolecarboxamide (R01127, EC 3.5.4.10). Catalysed by phosphoribosylaminoimidazolecarboxamide formyltransferase / IMP cyclohydrolase: BN867_09450.
* IMP <=> Xanthosine 5'-phosphate. IMP + NAD+ + H2O <=> Xanthosine 5'-phosphate + NADH + H+ (R01130, EC 1.1.1.205). Catalysed by IMP dehydrogenase: BN867_10520.
* Xanthosine 5'-phosphate <=> Xanthine. Xanthosine 5'-phosphate + Diphosphate <=> Xanthine + 5-Phospho-alpha-D-ribose 1-diphosphate (R02142, EC 2.4.2.22). Catalysed by xanthine phosphoribosyltransferase: BN867_13550.
* Xanthosine 5'-phosphate <=> Xanthosine. Xanthosine 5'-phosphate + H2O <=> Xanthosine + Orthophosphate (R02719, EC 3.1.3.5). Catalysed by 5'/3'-nucleotidase: BN867_02680.
* L-Asparagine <=> L-Aspartate. L-Asparagine + H2O <=> L-Aspartate + Ammonia (R00485, EC 3.5.1.1). Catalysed by L-asparaginase: BN867_00280.
* Sulfate <=> Adenylyl sulfate. ATP + Sulfate <=> Diphosphate + Adenylyl sulfate (R00529, EC 2.7.7.4). Catalysed by sulfate adenylyltransferase: BN867_13970, BN867_15780.
* (S)-Lactate <=> Pyruvate. (S)-Lactate + NAD+ <=> Pyruvate + NADH + H+ (R00703, EC 1.1.1.27). Catalysed by L-lactate dehydrogenase: BN867_11620.
* Ethanol <=> Acetaldehyde. Ethanol + NADP+ <=> Acetaldehyde + NADPH + H+ (R00746, EC 1.1.1.2). Catalysed by alcohol dehydrogenase (NADP+): BN867_15150.
* 5-Phosphoribosylamine <=> 5-Phospho-alpha-D-ribose 1-diphosphate. 5-Phosphoribosylamine + Diphosphate + L-Glutamate <=> L-Glutamine + 5-Phospho-alpha-D-ribose 1-diphosphate + H2O (R01072, EC 2.4.2.14). Catalysed by amidophosphoribosyltransferase: BN867_01800.
* L-Leucine <=> 4-Methyl-2-oxopentanoate. L-Leucine + 2-Oxoglutarate <=> 4-Methyl-2-oxopentanoate + L-Glutamate (R01090, EC 2.6.1.42). Catalysed by branched-chain amino acid aminotransferase: BN867_02470.
* Apo-[acyl-carrier protein] <=> Acyl-carrier protein. CoA + Apo-[acyl-carrier protein] <=> Adenosine 3',5'-bisphosphate + Acyl-carrier protein (R01625, EC 2.7.8.7). Catalysed by holo-[acyl-carrier protein] synthase: BN867_13890.
* N-Acetylornithine <=> N-Acetyl-L-glutamate 5-semialdehyde. N-Acetylornithine + 2-Oxoglutarate <=> N-Acetyl-L-glutamate 5-semialdehyde + L-Glutamate (R02283, EC 2.6.1.11). Catalysed by acetylornithine/N-succinyldiaminopimelate aminotransferase: BN867_02020.
* 5-Phosphoribosylamine <=> 5'-Phosphoribosylglycinamide. ATP + 5-Phosphoribosylamine + Glycine <=> ADP + Orthophosphate + 5'-Phosphoribosylglycinamide (R04144, EC 6.3.4.13). Catalysed by phosphoribosylamine---glycine ligase: BN867_12450.
* 5'-Phosphoribosylglycinamide <=> 5'-Phosphoribosyl-N-formylglycinamide. 10-Formyltetrahydrofolate + 5'-Phosphoribosylglycinamide <=> Tetrahydrofolate + 5'-Phosphoribosyl-N-formylglycinamide (R04325, EC 2.1.2.2). Catalysed by phosphoribosylglycinamide formyltransferase 1: BN867_01710.
* 5'-Phosphoribosyl-N-formylglycinamide <=> 2-(Formamido)-N1-(5'-phosphoribosyl)acetamidine. ATP + 5'-Phosphoribosyl-N-formylglycinamide + L-Glutamine + H2O <=> ADP + Orthophosphate + 2-(Formamido)-N1-(5'-phosphoribosyl)acetamidine + L-Glutamate (R04463, EC 6.3.5.3). Catalysed by phosphoribosylformylglycinamidine synthase subunit PurS: BN867_05260; phosphoribosylformylglycinamidine synthase subunit PurQ / glutaminase: BN867_05270; phosphoribosylformylglycinamidine synthase subunit PurL: BN867_09470.
* 2-(Formamido)-N1-(5'-phosphoribosyl)acetamidine <=> Aminoimidazole ribotide. ATP + 2-(Formamido)-N1-(5'-phosphoribosyl)acetamidine <=> ADP + Orthophosphate + Aminoimidazole ribotide (R04208, EC 6.3.3.1). Catalysed by phosphoribosylformylglycinamidine cyclo-ligase: BN867_14960.
* 5-Carboxyamino-1-(5-phospho-D-ribosyl)imidazole <=> 1-(5-Phospho-D-ribosyl)-5-amino-4-imidazolecarboxylate (R07405, EC 5.4.99.18). Catalysed by 5-(carboxyamino)imidazole ribonucleotide mutase: BN867_07180.
* 1-(5-Phospho-D-ribosyl)-5-amino-4-imidazolecarboxylate <=> 1-(5'-Phosphoribosyl)-5-amino-4-(N-succinocarboxamide)-imidazole. ATP + 1-(5-Phospho-D-ribosyl)-5-amino-4-imidazolecarboxylate + L-Aspartate <=> ADP + Orthophosphate + 1-(5'-Phosphoribosyl)-5-amino-4-(N-succinocarboxamide)-imidazole (R04591, EC 6.3.2.6). Catalysed by phosphoribosylaminoimidazole-succinocarboxamide synthase: BN867_05250.
* 1-(5'-Phosphoribosyl)-5-amino-4-(N-succinocarboxamide)-imidazole <=> 1-(5'-Phosphoribosyl)-5-amino-4-imidazolecarboxamide. 1-(5'-Phosphoribosyl)-5-amino-4-(N-succinocarboxamide)-imidazole <=> Fumarate + 1-(5'-Phosphoribosyl)-5-amino-4-imidazolecarboxamide (R04559, EC 4.3.2.2). Catalysed by adenylosuccinate lyase: BN867_00220.
* 1-(5'-Phosphoribosyl)-5-amino-4-imidazolecarboxamide <=> 1-(5'-Phosphoribosyl)-5-formamido-4-imidazolecarboxamide. 10-Formyltetrahydrofolate + 1-(5'-Phosphoribosyl)-5-amino-4-imidazolecarboxamide <=> Tetrahydrofolate + 1-(5'-Phosphoribosyl)-5-formamido-4-imidazolecarboxamide (R04560, EC 2.1.2.3). Catalysed by phosphoribosylaminoimidazolecarboxamide formyltransferase / IMP cyclohydrolase: BN867_09450.
* 2-Octaprenyl-6-methoxy-1,4-benzoquinone <=> 2-Octaprenyl-3-methyl-6-methoxy-1,4-benzoquinone. 2-Octaprenyl-6-methoxy-1,4-benzoquinone + S-Adenosyl-L-methionine <=> 2-Octaprenyl-3-methyl-6-methoxy-1,4-benzoquinone + S-Adenosyl-L-homocysteine (R04990). Catalysed by demethylmenaquinone methyltransferase / 2-methoxy-6-polyprenyl-1,4-benzoquinol methylase: BN867_02990.
* UDP-glucose <=> D-Glucose 1-phosphate. UTP + D-Glucose 1-phosphate <=> Diphosphate + UDP-glucose (R00289, EC 2.7.7.9). Catalysed by UTP--glucose-1-phosphate uridylyltransferase: BN867_15030.

[Other genes on the map]
* BN867_03040: Phosphate:acyl-ACP acyltransferase PlsX [K03621; EC 2.3.1.274]
* BN867_09400: N-carbamoylputrescine amidase / Omega amidase (Nit2 homolog) [K12251; EC 3.5.1.53]

Name of this pathway: Biosynthesis of secondary metabolites - Campylobacter jejuni 4031
KEGG pathway cjx01110

[Modules complete in this genome]
* Valine/isoleucine biosynthesis, pyruvate => valine / 2-oxobutanoate => isoleucine (M00019)
* Cysteine biosynthesis, serine => cysteine (M00021)
* Shikimate pathway, phosphoenolpyruvate + erythrose-4P => chorismate (M00022)
* Tryptophan biosynthesis, chorismate => tryptophan (M00023)
* Histidine biosynthesis, PRPP => histidine (M00026)
* Threonine biosynthesis, aspartate => homoserine => threonine (M00018)
* Heme biosynthesis, plants and bacteria, glutamate => heme (M00121)
* Leucine biosynthesis, 2-oxoisovalerate => 2-oxoisocaproate (M00432)

[Related pathways]
* Glycolysis / Gluconeogenesis; Citrate cycle (TCA cycle); Pentose phosphate pathway; Mycolic acid biosynthesis; Ubiquinone and other terpenoid-quinone biosynthesis; Arginine biosynthesis; Purine metabolism; Alanine, aspartate and glutamate metabolism; Glycine, serine and threonine metabolism; Monobactam biosynthesis; Cysteine and methionine metabolism; Valine, leucine and isoleucine degradation; Valine, leucine and isoleucine biosynthesis; Lysine biosynthesis; Carbapenem biosynthesis; Histidine metabolism; Tryptophan metabolism; Phenylalanine, tyrosine and tryptophan biosynthesis; Novobiocin biosynthesis; Cyanoamino acid metabolism; Starch and sucrose metabolism; Streptomycin biosynthesis; Polyketide sugar unit biosynthesis; Acarbose and validamycin biosynthesis; Glycerophospholipid metabolism; alpha-Linolenic acid metabolism; Glyoxylate and dicarboxylate metabolism; Butanoate metabolism; Riboflavin metabolism; Pantothenate and CoA biosynthesis; Porphyrin metabolism; Terpenoid backbone biosynthesis; Biosynthesis of various plant secondary metabolites
